Fatty acid elongation in Flavobacterium columnare ATCC 49512
Subsystem of KBase model GCF_000240075.2, a genome-scale metabolic model of Flavobacterium columnare ATCC 49512. It holds 17 reactions and 4 genes.
The model file names no subsystems; reactions are grouped by the subsystem or pathway that their identifiers have in BiGG, VMH, KEGG or MetaCyc, so a group may be only a fragment of its pathway.

1. (S)-3-Hydroxyhexadecanoyl-CoA:NAD+ oxidoreductase (rxn03239_c0), EC 1.1.1.211, 1.1.1.35
   NAD + (S)-3-Hydroxyhexadecanoyl-CoA <=> NADH + H+ + 3-Oxopalmitoyl-CoA  (cytosol)
   Genes: FCOL_RS06020

2. myristoyl-CoA:acetylCoA C-myristoyltransferase (rxn02804_c0), EC 2.3.1.155, 2.3.1.16
   Acetyl-CoA + Myristoyl-CoA <=> CoA + 3-Oxopalmitoyl-CoA  (cytosol)
   Genes: FCOL_RS06015

3. Hexanoyl-CoA:acetyl-CoA C-acyltransferase (rxn03248_c0), EC 2.3.1.16
   Acetyl-CoA + Hexanoyl-CoA <=> CoA + 3-Oxooctanoyl-CoA  (cytosol)
   Genes: FCOL_RS06015

4. (S)-Hydroxyoctanoyl-CoA:NAD+ oxidoreductase (rxn03246_c0), EC 1.1.1.211, 1.1.1.35
   NAD + (S)-Hydroxyoctanoyl-CoA <=> NADH + H+ + 3-Oxooctanoyl-CoA  (cytosol)
   Genes: FCOL_RS06020

5. (S)-Hydroxydecanoyl-CoA hydro-lyase (rxn03245_c0), EC 4.2.1.17, 4.2.1.74
   (S)-Hydroxydecanoyl-CoA <=> H2O + (2E)-Decenoyl-CoA  (cytosol)
   Genes: FCOL_RS09750

6. (S)-3-Hydroxydodecanoyl-CoA hydro-lyase (rxn02911_c0), EC 4.2.1.17, 4.2.1.74
   (S)-3-Hydroxydodecanoyl-CoA <=> H2O + (2E)-Dodecenoyl-CoA  (cytosol)
   Genes: FCOL_RS09750

7. (S)-3-Hydroxytetradecanoyl-CoA:NAD+ oxidoreductase (rxn06777_c0), EC 1.1.1.211, 1.1.1.35
   NAD + (S)-3-Hydroxytetradecanoyl-CoA <=> NADH + H+ + 3-Oxotetradecanoyl-CoA  (cytosol)
   Genes: FCOL_RS06020

8. Lauroyl-CoA:acetyl-CoA C-acyltransferase (rxn06510_c0), EC 2.3.1.16
   Acetyl-CoA + Lauroyl-CoA <=> CoA + 3-Oxotetradecanoyl-CoA  (cytosol)
   Genes: FCOL_RS06015

9. (S)-3-Hydroxyhexadecanoyl-CoA hydro-lyase (rxn03240_c0), EC 4.2.1.17, 4.2.1.74
   (S)-3-Hydroxyhexadecanoyl-CoA <=> H2O + (2E)-Hexadecenoyl-CoA  (cytosol)
   Genes: FCOL_RS09750

10. (S)-Hydroxydecanoyl-CoA:NAD+ oxidoreductase (rxn03244_c0), EC 1.1.1.211, 1.1.1.35
   NAD + (S)-Hydroxydecanoyl-CoA <=> NADH + H+ + 3-Oxodecanoyl-CoA  (cytosol)
   Genes: FCOL_RS06020

11. Octanoyl-CoA:acetyl-CoA C-acyltransferase (rxn02680_c0), EC 2.3.1.16
   Acetyl-CoA + Octanoyl-CoA <=> CoA + 3-Oxodecanoyl-CoA  (cytosol)
   Genes: FCOL_RS06015

12. (S)-Hydroxyoctanoyl-CoA hydro-lyase (rxn03247_c0), EC 4.2.1.17, 4.2.1.74
   (S)-Hydroxyoctanoyl-CoA <=> H2O + (2E)-Octenoyl-CoA  (cytosol)
   Genes: FCOL_RS09750

13. Decanoyl-CoA:acetyl-CoA C-acyltransferase (rxn03243_c0), EC 2.3.1.16
   Acetyl-CoA + Decanoyl-CoA <=> CoA + 3-Oxododecanoyl-CoA  (cytosol)
   Genes: FCOL_RS06015

14. (S)-3-Hydroxydodecanoyl-CoA:NAD+ oxidoreductase (rxn03242_c0), EC 1.1.1.211, 1.1.1.35
   NAD + (S)-3-Hydroxydodecanoyl-CoA <=> NADH + H+ + 3-Oxododecanoyl-CoA  (cytosol)
   Genes: FCOL_RS06020

15. (S)-Hydroxyhexanoyl-CoA:NAD+ oxidoreductase (rxn03249_c0), EC 1.1.1.211, 1.1.1.35
   NAD + (S)-Hydroxyhexanoyl-CoA <=> NADH + H+ + 3-Oxohexanoyl-CoA  (cytosol)
   Genes: FCOL_RS06020

16. butanoyl-CoA:acetyl-CoA C-butanoyltransferase (rxn00874_c0), EC 2.3.1.16, 2.3.1.9
   Acetyl-CoA + Butyryl-CoA <=> CoA + 3-Oxohexanoyl-CoA  (cytosol)
   Genes: FCOL_RS06015 or (FCOL_RS06015 and FCOL_RS06565)

17. (S)-3-Hydroxytetradecanoyl-CoA hydro-lyase (rxn03241_c0), EC 4.2.1.17, 4.2.1.74
   (S)-3-Hydroxytetradecanoyl-CoA <=> H2O + (2E)-Tetradecenoyl-CoA  (cytosol)
   Genes: FCOL_RS09750

Genes: FCOL_RS06020, FCOL_RS06015, FCOL_RS09750, FCOL_RS06565